One subsystem of SRR9220169.asm1 (Gibbons-Lab/2021_microbiome_course_data), a genome-scale metabolic model of an organism or community that the file does not name: 27 reactions and 39 genes.
The model file names no subsystems; reactions are grouped by the subsystem or pathway that their identifiers have in BiGG, VMH, KEGG or MetaCyc, so a group may be only a fragment of its pathway.

1. 6-phospho-beta-glucosidase, EC 3.2.1.86
   H2O + Salicin 6-phosphate <-> 2-(Hydroxymethyl)phenol + D-Glucose 6-phosphate  (cytosol)
   Genes: k141_36_186
   MetaNetX MNXR95104

2. Glucose-6-phosphate phosphatase, EC 3.1.3.58, 3.1.3.9
   D-Glucose 6-phosphate + H2O -> D-Glucose + Phosphate  (cytosol)
   Genes: k141_33_16
   Rhea 16689, 16690; KEGG R00303; MetaNetX MNXR99912

3. Aldose 1-epimerase (glucose)
   D-Glucose (glc__bD_c) <-> D-Glucose (glc__D_c)  (cytosol)
   Genes: k141_32_41
   MetaNetX MNXR138465

4. GalMr_2
   Alpha D-glucose <-> D-Glucose  (cytosol)
   Genes: k141_52_126

5. Hexokinase (D-glucose:ATP), EC 2.7.1.1, 2.7.1.2
   ATP + D-Glucose -> ADP + D-Glucose 6-phosphate + H+  (cytosol)
   Genes: k141_0_33 or k141_43_25 or k141_52_84
   Rhea 17825, 17826; KEGG R00299; MetaNetX MNXR100612

6. Glucose-6-phosphate isomerase, EC 5.3.1.9
   D-Glucose 6-phosphate <-> D-Fructose 6-phosphate  (cytosol)
   Genes: k141_19_58
   MetaNetX MNXR102535

7. Glucose 6 phosphate isomerase, EC 5.3.1.9
   Beta D glucose 6 phosphate <-> D-Fructose 6-phosphate  (cytosol)
   Genes: k141_19_58
   KEGG R03321; MetaNetX MNXR99910

8. Phosphofructokinase, EC 2.7.1.11
   ATP + D-Fructose 6-phosphate -> ADP + D-Fructose 1,6-bisphosphate + H+  (cytosol)
   Genes: k141_13_8
   Rhea 16109, 16110; MetaNetX MNXR102507

9. Fructose-bisphosphate aldolase, EC 4.1.2.13
   D-Fructose 1,6-bisphosphate <-> Dihydroxyacetone phosphate + Glyceraldehyde 3-phosphate  (cytosol)
   Genes: k141_0_153 or k141_0_160 or k141_48_47
   Rhea 14729, 14730; KEGG R01068; MetaNetX MNXR99459

10. Triose-phosphate isomerase, EC 5.3.1.1
   Dihydroxyacetone phosphate <-> Glyceraldehyde 3-phosphate  (cytosol)
   Genes: k141_0_60 or k141_0_61
   Rhea 18585, 18586; KEGG R01015; MetaNetX MNXR104918

11. Glyceraldehyde-3-phosphate dehydrogenase, EC 1.2.1.12, 1.2.1.59
   Glyceraldehyde 3-phosphate + Nicotinamide adenine dinucleotide + Phosphate <-> 3-Phospho-D-glyceroyl phosphate + H+ + Nicotinamide adenine dinucleotide - reduced  (cytosol)
   Genes: k141_0_62 or k141_9_162
   Rhea 10300, 10301; KEGG R01061; MetaNetX MNXR100040

12. Glyceraldehyde-3-phosphate dehydrogenase (NAD(P)+) (phosphorylating), EC 1.2.1.13, 1.2.1.59
   3-Phospho-D-glyceroyl phosphate + H+ + Nicotinamide adenine dinucleotide phosphate - reduced -> Glyceraldehyde 3-phosphate + Nicotinamide adenine dinucleotide phosphate + Phosphate  (cytosol)
   Genes: k141_0_62
   Rhea 10296, 10297; KEGG R01063; MetaNetX MNXR100041

13. Phosphoglycerate kinase, EC 2.7.2.3
   3-Phospho-D-glycerate + ATP <-> 3-Phospho-D-glyceroyl phosphate + ADP  (cytosol)
   Genes: k141_0_61
   Rhea 14801, 14802; KEGG R01512; MetaNetX MNXR102538

14. Fructose-bisphosphatase, EC 3.1.3.11
   D-Fructose 1,6-bisphosphate + H2O -> D-Fructose 6-phosphate + Phosphate  (cytosol)
   Genes: k141_0_78 or k141_20_8
   Rhea 11064, 11065; MetaNetX MNXR99465

15. Glucose-6-phosphateisomerase,glycosome
   Alpha-D-glucose 6 phosphate <-> D-Fructose 6-phosphate  (cytosol)
   Genes: k141_19_58

16. Alcohol dehydrogenase (ethanol, NADP), EC 1.1.1.1, 1.1.1.184, 1.1.1.2, 1.1.1.21, 1.1.1.71
   Ethanol + Nicotinamide adenine dinucleotide phosphate <-> Acetaldehyde + H+ + Nicotinamide adenine dinucleotide phosphate - reduced  (cytosol)
   Genes: k141_34_93 or k141_43_62 or k141_52_53
   KEGG R00746; MetaNetX MNXR95726

17. Enolase, EC 4.2.1.11
   D-Glycerate 2-phosphate <-> H2O + Phosphoenolpyruvate  (cytosol)
   Genes: k141_0_59
   Rhea 10164, 10165; KEGG R00658; MetaNetX MNXR97932

18. Pyruvate kinase, EC 2.7.1.40
   ADP + H+ + Phosphoenolpyruvate -> ATP + Pyruvate  (cytosol)
   Genes: k141_13_7 or k141_55_19
   Rhea 18157, 18158; KEGG R00200; MetaNetX MNXR103371

19. L-lactate dehydrogenase, EC 1.1.1.27
   L-Lactate + Nicotinamide adenine dinucleotide <-> H+ + Nicotinamide adenine dinucleotide - reduced + Pyruvate  (cytosol)
   Genes: k141_0_107 or k141_25_123 or k141_9_75 or (k141_25_123 and k141_9_75)
   Rhea 23444, 23445; KEGG R00703; MetaNetX MNXR101040

20. Pyruvate dehydrogenase, EC 1.2.1.51, 1.2.4.1, 1.8.1.4, 2.3.1.12
   Coenzyme A + Nicotinamide adenine dinucleotide + Pyruvate -> Acetyl-CoA + CO2 + Nicotinamide adenine dinucleotide - reduced  (cytosol)
   Genes: k141_51_47 or k141_51_49 or (k141_51_48 and k141_51_49) or (k141_51_49 and k141_51_50) or (k141_51_47 and k141_51_48 and k141_51_50) or (k141_51_48 and k141_51_49 and k141_51_50) or (k141_51_47 and k141_51_48 and k141_51_49 and k141_51_50)
   Rhea 28042, 28043; KEGG R00209; MetaNetX MNXR102425

21. Pyruvate-ferredoxin oxidoreductase, EC 1.2.7.1, 1.2.7.11
   Coenzyme A + 2 Oxidized ferredoxin + Pyruvate -> Acetyl-CoA + CO2 + 2 Reduced ferredoxin + H+  (cytosol)
   Genes: k141_29_3
   KEGG R01196; MetaNetX MNXR103066

22. Glucose-1-phosphatase, EC 3.1.3.10
   D-Glucose 1-phosphate + H2O -> D-Glucose + Phosphate  (cytosol)
   Genes: k141_0_78 or k141_33_16
   Rhea 19933, 19934; KEGG R00304; MetaNetX MNXR99844

23. Glycine-cleavage complex, EC 1.8.1.4
   Dihydrolipolprotein H2S2X + Nicotinamide adenine dinucleotide -> H+ + Lipoylprotein S2X + Nicotinamide adenine dinucleotide - reduced  (cytosol)
   Genes: k141_51_50 or (k141_51_50 and k141_52_158)
   KEGG R03815; MetaNetX MNXR100069

24. Glucose-1-phosphate adenylyltransferase, EC 2.7.7.27
   ATP + D-Glucose 1-phosphate + H+ -> ADPglucose + Diphosphate  (cytosol)
   Genes: k141_0_6
   Rhea 12120, 12121; KEGG R00948; MetaNetX MNXR100243

25. Glucokinase/hexokinase (glc-A)
   ATP + Alpha D-glucose -> ADP + Alpha-D-glucose 6 phosphate + H+  (cytosol)
   Genes: k141_0_33

26. Phosphoglucomutase, EC 5.4.2.2, 5.4.2.5
   D-Glucose 1-phosphate <-> Alpha-D-glucose 6 phosphate  (cytosol)
   Genes: k141_32_21 or k141_36_183
   Rhea 23536, 23537; KEGG R00959; MetaNetX MNXR102528

27. Phosphoglycerate mutase, EC 5.4.2.1, 5.4.2.11, 5.4.2.12
   D-Glycerate 2-phosphate <-> 3-Phospho-D-glycerate  (cytosol)
   Genes: k141_20_31 or k141_29_66 or k141_48_33
   Rhea 15901, 15902; KEGG R01518; MetaNetX MNXR102547

Genes: k141_36_186, k141_34_93, k141_43_62, k141_52_53, k141_0_59, k141_0_153, k141_0_160, k141_48_47, k141_0_78, k141_20_8, k141_33_16, k141_19_58, k141_32_41, k141_0_62, k141_9_162, k141_51_50, k141_52_158, k141_0_6, k141_0_33, k141_52_126, k141_43_25, k141_52_84, k141_0_107, k141_25_123, k141_9_75, k141_51_47, k141_51_49, k141_51_48, k141_13_8, k141_32_21, k141_36_183, k141_0_61, k141_20_31, k141_29_66, k141_48_33, k141_29_3, k141_13_7, k141_55_19, k141_0_60

Subsystem: Glycolysis / Gluconeogenesis